Biosynthesis of nucleotide sugars - Trichothermofontia sichuanensis
KEGG pathway tsz01250
Organism: Trichothermofontia sichuanensis (Prokaryotes > Bacteria > Cyanobacteriota > Trichothermofontia)
The steps and any description are KEGG's general ones. This genome's genes are matched to them by orthology.
Class: Pathway map

[UDP-MurNAc biosynthesis, Fru-6P => UDP-MurNAc (module M00995, complete in this genome)]
(1) D-Fructose 6-phosphate => D-Glucosamine 6-phosphate. L-Glutamine + D-Fructose 6-phosphate <=> L-Glutamate + D-Glucosamine 6-phosphate (R00768, EC 2.6.1.16). Catalysed by glutamine---fructose-6-phosphate transaminase (isomerizing): glmS (OOK60_06010).
(2) D-Glucosamine 6-phosphate => alpha-D-Glucosamine 1-phosphate. alpha-D-Glucosamine 1-phosphate <=> D-Glucosamine 6-phosphate (R02060, EC 5.4.2.10). Catalysed by phosphoglucosamine mutase: glmM (OOK60_14215).
(3) alpha-D-Glucosamine 1-phosphate => N-Acetyl-alpha-D-glucosamine 1-phosphate. Acetyl-CoA + alpha-D-Glucosamine 1-phosphate <=> CoA + N-Acetyl-alpha-D-glucosamine 1-phosphate (R05332, EC 2.3.1.157). Catalysed by bifunctional UDP-N-acetylglucosamine pyrophosphorylase / glucosamine-1-phosphate N-acetyltransferase: glmU (OOK60_08665).
(4) N-Acetyl-alpha-D-glucosamine 1-phosphate => UDP-N-acetyl-alpha-D-glucosamine. UTP + N-Acetyl-alpha-D-glucosamine 1-phosphate <=> Diphosphate + UDP-N-acetyl-alpha-D-glucosamine (R00416, EC 2.7.7.23). Catalysed by bifunctional UDP-N-acetylglucosamine pyrophosphorylase / glucosamine-1-phosphate N-acetyltransferase: glmU.
(5) UDP-N-acetyl-alpha-D-glucosamine => UDP-N-acetyl-3-(1-carboxyvinyl)-D-glucosamine. Phosphoenolpyruvate + UDP-N-acetyl-alpha-D-glucosamine <=> UDP-N-acetyl-3-(1-carboxyvinyl)-D-glucosamine + Orthophosphate (R00660, EC 2.5.1.7). Catalysed by UDP-N-acetylglucosamine 1-carboxyvinyltransferase: murA (OOK60_04745).
(6) UDP-N-acetyl-3-(1-carboxyvinyl)-D-glucosamine => UDP-N-acetylmuramate. UDP-N-acetylmuramate + NAD+ <=> UDP-N-acetyl-3-(1-carboxyvinyl)-D-glucosamine + NADH + H+ (R03191, EC 1.3.1.98). Catalysed by UDP-N-acetylmuramate dehydrogenase: murB (OOK60_18600). Alternatively: UDP-N-acetylmuramate + NADP+ <=> UDP-N-acetyl-3-(1-carboxyvinyl)-D-glucosamine + NADPH + H+ (R03192, EC 1.3.1.98). Catalysed by UDP-N-acetylmuramate dehydrogenase: murB.

[GDP-D-Rha4N biosynthesis, Fru-6P => GDP-D-Rha4N (module M01006, complete in this genome)]
(1) D-Fructose 6-phosphate <=> D-Mannose 6-phosphate. D-Mannose 6-phosphate <=> D-Fructose 6-phosphate (R00772, EC 5.3.1.8). Catalysed by mannose-6-phosphate isomerase: OOK60_13150.
(2) D-Mannose 6-phosphate <=> D-Mannose 1-phosphate (R01818, EC 5.4.2.8). Catalysed by mannose-1-phosphate guanylyltransferase / phosphomannomutase: OOK60_10425.
(3) D-Mannose 1-phosphate => GDP-mannose. GTP + D-Mannose 1-phosphate <=> Diphosphate + GDP-mannose (R00885, EC 2.7.7.13). Catalysed by mannose-1-phosphate guanylyltransferase: OOK60_10210; mannose-1-phosphate guanylyltransferase: OOK60_03050; mannose-1-phosphate guanylyltransferase / phosphomannomutase: OOK60_10425.
(4) GDP-mannose => GDP-4-dehydro-6-deoxy-D-mannose. GDP-mannose <=> GDP-4-dehydro-6-deoxy-D-mannose + H2O (R00888, EC 4.2.1.47). Catalysed by GDPmannose 4,6-dehydratase: gmd (OOK60_18080).
(5) GDP-4-dehydro-6-deoxy-D-mannose => GDP-4-amino-4,6-dideoxy-alpha-D-mannose. GDP-4-amino-4,6-dideoxy-alpha-D-mannose + 2-Oxoglutarate <=> GDP-4-dehydro-6-deoxy-D-mannose + L-Glutamate (R10460, EC 2.6.1.102). Catalysed by perosamine synthetase: OOK60_03910.

[dTDP-L-Rha biosynthesis, Glc-1P => dTDP-L-Rha (module M00793, complete in this genome)]
(1) D-Glucose 1-phosphate => dTDP-glucose. dTTP + D-Glucose 1-phosphate <=> Diphosphate + dTDP-glucose (R02328, EC 2.7.7.24). Catalysed by glucose-1-phosphate thymidylyltransferase: OOK60_15435.
(2) dTDP-glucose => dTDP-4-oxo-6-deoxy-D-glucose. dTDP-glucose <=> dTDP-4-oxo-6-deoxy-D-glucose + H2O (R06513, EC 4.2.1.46). Catalysed by dTDP-glucose 4,6-dehydratase: rfbB (OOK60_15695).
(3) dTDP-4-oxo-6-deoxy-D-glucose <=> dTDP-4-dehydro-beta-L-rhamnose (R06514, EC 5.1.3.13). Catalysed by dTDP-4-dehydrorhamnose 3,5-epimerase: rfbC (OOK60_15425).
(4) dTDP-4-dehydro-beta-L-rhamnose => dTDP-L-rhamnose. dTDP-L-rhamnose + NADP+ <=> dTDP-4-dehydro-beta-L-rhamnose + NADPH + H+ (R02777, EC 1.1.1.133). Catalysed by dTDP-4-dehydrorhamnose reductase: rfbD (OOK60_15430).

[UDP-Glc biosynthesis, Glc => UDP-Glc (module M00549, complete in this genome)]
(1) alpha-D-Glucose => alpha-D-Glucose 6-phosphate. ATP + alpha-D-Glucose <=> ADP + alpha-D-Glucose 6-phosphate (R01786, EC 2.7.1.2). Catalysed by glucokinase: OOK60_08515; glucokinase: OOK60_01715. Alternatively: Polyphosphate + alpha-D-Glucose <=> Polyphosphate + alpha-D-Glucose 6-phosphate (R02189, EC 2.7.1.63). Catalysed by polyphosphate glucokinase: OOK60_05780.
(2) alpha-D-Glucose 6-phosphate => D-Glucose 1-phosphate. D-Glucose 1-phosphate <=> alpha-D-Glucose 6-phosphate (R00959, EC 5.4.2.2). Catalysed by phosphoglucomutase: OOK60_16820.
(3) D-Glucose 1-phosphate => UDP-glucose. Reaction R00289. No gene is listed for this step.

[UDP-GlcA/GalA biosynthesis, UDP-Glc => UDP-GlcA => UDP-GalA (module M00999, complete in this genome)]
(1) UDP-glucose => UDP-glucuronate. UDP-glucose + H2O + 2 NAD+ <=> UDP-glucuronate + 2 NADH + 2 H+ (R00286, EC 1.1.1.22). Catalysed by UDPglucose 6-dehydrogenase: OOK60_10020.
(2) UDP-glucuronate <=> UDP-D-galacturonate (R01385, EC 5.1.3.6). Catalysed by UDP-glucuronate 4-epimerase: OOK60_13765.

[Further reactions]
D-glycero-beta-D-manno-Heptose 7-phosphate => D-glycero-beta-D-manno-Heptose 1,7-bisphosphate. ATP + D-glycero-beta-D-manno-Heptose 7-phosphate <=> ADP + D-glycero-beta-D-manno-Heptose 1,7-bisphosphate (R05646, EC 2.7.1.167). Catalysed by D-glycero-beta-D-manno-heptose-7-phosphate kinase: OOK60_08940.
D-glycero-beta-D-manno-Heptose 1-phosphate => ADP-D-glycero-beta-D-manno-heptose. ATP + D-glycero-beta-D-manno-Heptose 1-phosphate <=> Diphosphate + ADP-D-glycero-beta-D-manno-heptose (R05644, EC 2.7.7.70). Catalysed by D-glycero-beta-D-manno-heptose 1-phosphate adenylyltransferase: OOK60_16980.
1,6-Anhydro-N-acetyl-beta-muramate => N-Acetylmuramic acid 6-phosphate. ATP + 1,6-Anhydro-N-acetyl-beta-muramate + H2O <=> ADP + N-Acetylmuramic acid 6-phosphate (R12755, EC 2.7.1.170). Catalysed by anhydro-N-acetylmuramic acid kinase: OOK60_07700.
dTDP-4-oxo-6-deoxy-D-glucose => dTDP-4-amino-4,6-dideoxy-D-galactose. dTDP-4-amino-4,6-dideoxy-D-galactose + 2-Oxoglutarate <=> dTDP-4-oxo-6-deoxy-D-glucose + L-Glutamate (R04438, EC 2.6.1.59). Catalysed by dTDP-4-amino-4,6-dideoxygalactose transaminase: rffA (OOK60_08155).
alpha-D-Galactose 1-phosphate => UDP-alpha-D-galactose. UDP-glucose + alpha-D-Galactose 1-phosphate <=> D-Glucose 1-phosphate + UDP-alpha-D-galactose (R00955, EC 2.7.7.12). Catalysed by UDPglucose--hexose-1-phosphate uridylyltransferase: galT (OOK60_12285).
GDP-4-dehydro-6-deoxy-D-mannose => GDP-L-fucose. GDP-L-fucose + NADP+ <=> GDP-4-dehydro-6-deoxy-D-mannose + NADPH + H+ (R05692, EC 1.1.1.271). Catalysed by GDP-L-fucose synthase: OOK60_18085.
UDP-N-acetyl-alpha-D-glucosamine <=> UDP-N-acetyl-D-mannosamine (R00420, EC 5.1.3.14). Catalysed by UDP-N-acetylglucosamine 2-epimerase (non-hydrolysing): wecB (OOK60_17470).
UDP-glucose <=> UDP-alpha-D-galactose (R00291, EC 5.1.3.2). Catalysed by UDP-glucose 4-epimerase: galE (OOK60_16275).
D-Glucose 1-phosphate => ADP-glucose. ATP + D-Glucose 1-phosphate <=> Diphosphate + ADP-glucose (R00948, EC 2.7.7.27). Catalysed by glucose-1-phosphate adenylyltransferase: OOK60_01345.
alpha-D-Glucose 6-phosphate <=> D-Fructose 6-phosphate (R13199, EC 5.3.1.9). Catalysed by glucose-6-phosphate isomerase: OOK60_04805, OOK60_13255.
UDP-glucose => UDP-6-sulfoquinovose. UDP-glucose + Sulfite <=> UDP-6-sulfoquinovose + H2O (R05775, EC 3.13.1.1). Catalysed by UDP-sulfoquinovose synthase: OOK60_08875.
D-Fructose => D-Fructose 6-phosphate. ATP + D-Fructose <=> ADP + D-Fructose 6-phosphate (R00760, EC 2.7.1.4). Catalysed by fructokinase: OOK60_08005.

[Modules complete in this genome]
UDP-Glc biosynthesis, Glc => UDP-Glc (M00549)
dTDP-L-Rha biosynthesis, Glc-1P => dTDP-L-Rha (M00793)
UDP-GlcNAc biosynthesis, prokaryotes, Fru-6P => UDP-GlcNAc (M00909)
UDP-MurNAc biosynthesis, Fru-6P => UDP-MurNAc (M00995)
GDP-L-Fuc biosynthesis, GDP-Man => GDP-L-Fuc (M01016)
UDP-GlcA/GalA biosynthesis, UDP-Glc => UDP-GlcA => UDP-GalA (M00999)
GDP-D-Rha4N biosynthesis, Fru-6P => GDP-D-Rha4N (M01006)
GDP-Man biosynthesis, Fru-6P => GDP-Man (M01000)
